One subsystem of AGORA2 Staphylococcus sciuri subsp sciuri DSM 20345, a genome-scale metabolic model of Staphylococcus sciuri subsp sciuri DSM 20345, version 2.01: 118 reactions and 10 genes.

1. 2-methylpropionyl-ACPmalonyl-[acyl-carrier-protein] C-acyltransferase (decarboxylating), EC 2.3.1.41
   2-methylpropionyl-ACP,isobutyryl-ACP + H+ + Malonyl-[acyl-carrier protein] => 4-methyl-3-oxo-pentanoyl-ACP + acyl carrier protein + CO2  (cytosol)
   Genes: Staphylococcus_sciuri_subsp_sciuri_DSM_20345__.RAST.CDS.1175 and Staphylococcus_sciuri_subsp_sciuri_DSM_20345__.RAST.CDS.1174

2. 4-methyl-3-oxo-pentanoyl-ACPNADP+ oxidoreductase, EC 1.1.1.100
   4-methyl-3-oxo-pentanoyl-ACP + H+ + NADPH <=> 4-methyl-3-hydroxy-pentanoyl-ACP + NADP+  (cytosol)
   Genes: Staphylococcus_sciuri_subsp_sciuri_DSM_20345__.RAST.CDS.2479 or Staphylococcus_sciuri_subsp_sciuri_DSM_20345__.RAST.CDS.1932 or Staphylococcus_sciuri_subsp_sciuri_DSM_20345__.RAST.CDS.1527

3. 3-methylbutanoyl-ACPmalonyl-[acyl-carrier-protein] C-acyltransferase (decarboxylating), EC 2.3.1.41
   3-methylbutanoyl-ACP,isovaleryl-ACP + H+ + Malonyl-[acyl-carrier protein] => 5-methyl-3-oxo-hexanoyl-ACP + acyl carrier protein + CO2  (cytosol)
   Genes: Staphylococcus_sciuri_subsp_sciuri_DSM_20345__.RAST.CDS.1175 and Staphylococcus_sciuri_subsp_sciuri_DSM_20345__.RAST.CDS.1174

4. 5-methyl-3-oxo-hexanoyl-ACPNADP+ oxidoreductase, EC 1.1.1.100
   5-methyl-3-oxo-hexanoyl-ACP + H+ + NADPH <=> 5-methyl-3-hydroxy-hexanoyl-ACP + NADP+  (cytosol)
   Genes: Staphylococcus_sciuri_subsp_sciuri_DSM_20345__.RAST.CDS.1527 or Staphylococcus_sciuri_subsp_sciuri_DSM_20345__.RAST.CDS.1932 or Staphylococcus_sciuri_subsp_sciuri_DSM_20345__.RAST.CDS.2479

5. 5-methyl-3-hydroxy-hexanoyl-ACP hydro-lyase, EC 4.2.1.59
   5-methyl-3-hydroxy-hexanoyl-ACP => 5-methyl-trans-hex-2-enoyl-ACP + H2O  (cytosol)

6. 5-methyl-trans-hex-2-enoyl-ACPNAD+ oxidoreductase (A-specific), EC 1.3.1.9
   5-methyl-trans-hex-2-enoyl-ACP + H+ + NADH => 5-methyl-hexanoyl-ACP + NAD+  (cytosol)
   Genes: Staphylococcus_sciuri_subsp_sciuri_DSM_20345__.RAST.CDS.1200

7. 5-methyl-hexanoyl-ACPmalonyl-[acyl-carrier-protein] C-acyltransferase (decarboxylating), EC 2.3.1.41
   5-methyl-hexanoyl-ACP + H+ + Malonyl-[acyl-carrier protein] => 7-methyl-3-oxo-octanoyl-ACP + acyl carrier protein + CO2  (cytosol)
   Genes: Staphylococcus_sciuri_subsp_sciuri_DSM_20345__.RAST.CDS.1175 and Staphylococcus_sciuri_subsp_sciuri_DSM_20345__.RAST.CDS.1174

8. 7-methyl-3-oxo-octanoyl-ACPNADP+ oxidoreductase, EC 1.1.1.100
   7-methyl-3-oxo-octanoyl-ACP + H+ + NADPH <=> 7-methyl-3-hydroxy-octanoyl-ACP + NADP+  (cytosol)
   Genes: Staphylococcus_sciuri_subsp_sciuri_DSM_20345__.RAST.CDS.1932 or Staphylococcus_sciuri_subsp_sciuri_DSM_20345__.RAST.CDS.1527 or Staphylococcus_sciuri_subsp_sciuri_DSM_20345__.RAST.CDS.2479

9. 7-methyl-3-hydroxy-octanoyl-ACP hydro-lyase, EC 4.2.1.59
   7-methyl-3-hydroxy-octanoyl-ACP => 7-methyl-trans-oct-2-enoyl-ACP + H2O  (cytosol)

10. 7-methyl-trans-oct-2-enoyl-ACPNAD+ oxidoreductase (A-specific), EC 1.3.1.9
   7-methyl-trans-oct-2-enoyl-ACP + H+ + NADH => 7-methyl-octanoyl-ACP + NAD+  (cytosol)
   Genes: Staphylococcus_sciuri_subsp_sciuri_DSM_20345__.RAST.CDS.1200

11. 7-methyl-octanoyl-ACPmalonyl-[acyl-carrier-protein] C-acyltransferase (decarboxylating), EC 2.3.1.41
   7-methyl-octanoyl-ACP + H+ + Malonyl-[acyl-carrier protein] => 9-methyl-3-oxo-decanoyl-ACP + acyl carrier protein + CO2  (cytosol)
   Genes: Staphylococcus_sciuri_subsp_sciuri_DSM_20345__.RAST.CDS.1175 and Staphylococcus_sciuri_subsp_sciuri_DSM_20345__.RAST.CDS.1174

12. 9-methyl-3-oxo-decanoyl-ACPNADP+ oxidoreductase, EC 1.1.1.100
   9-methyl-3-oxo-decanoyl-ACP + H+ + NADPH <=> 9-methyl-3-hydroxy-decanoyl-ACP + NADP+  (cytosol)
   Genes: Staphylococcus_sciuri_subsp_sciuri_DSM_20345__.RAST.CDS.2479 or Staphylococcus_sciuri_subsp_sciuri_DSM_20345__.RAST.CDS.1527 or Staphylococcus_sciuri_subsp_sciuri_DSM_20345__.RAST.CDS.1932

13. 9-methyl-3-hydroxy-decanoyl-ACP hydro-lyase, EC 4.2.1.59
   9-methyl-3-hydroxy-decanoyl-ACP => 9-methyl-trans-dec-2-enoyl-ACP + H2O  (cytosol)

14. 9-methyl-trans-dec-2-enoyl-ACPNAD+ oxidoreductase (A-specific), EC 1.3.1.9
   9-methyl-trans-dec-2-enoyl-ACP + H+ + NADH => 9-methyl-decanoyl-ACP + NAD+  (cytosol)
   Genes: Staphylococcus_sciuri_subsp_sciuri_DSM_20345__.RAST.CDS.1200

15. 9-methyl-decanoyl-ACPmalonyl-[acyl-carrier-protein] C-acyltransferase (decarboxylating), EC 2.3.1.41
   9-methyl-decanoyl-ACP + H+ + Malonyl-[acyl-carrier protein] => 11-methyl-3-oxo-dodecanoyl-ACP + acyl carrier protein + CO2  (cytosol)
   Genes: Staphylococcus_sciuri_subsp_sciuri_DSM_20345__.RAST.CDS.1175 and Staphylococcus_sciuri_subsp_sciuri_DSM_20345__.RAST.CDS.1174

16. 11-methyl-3-oxo-dodecanoyl-ACPNADP+ oxidoreductase, EC 1.1.1.100
   11-methyl-3-oxo-dodecanoyl-ACP + H+ + NADPH <=> 11-methyl-3-hydroxy-dodecanoyl-ACP + NADP+  (cytosol)
   Genes: Staphylococcus_sciuri_subsp_sciuri_DSM_20345__.RAST.CDS.1932 or Staphylococcus_sciuri_subsp_sciuri_DSM_20345__.RAST.CDS.1527 or Staphylococcus_sciuri_subsp_sciuri_DSM_20345__.RAST.CDS.2479

17. 11-methyl-3-hydroxy-dodecanoyl-ACP hydro-lyase, EC 4.2.1.59
   11-methyl-3-hydroxy-dodecanoyl-ACP => 11-methyl-trans-dodec-2-enoyl-ACP + H2O  (cytosol)

18. 11-methyl-trans-dodec-2-enoyl-ACPNAD+ oxidoreductase (A-specific), EC 1.3.1.9
   11-methyl-trans-dodec-2-enoyl-ACP + H+ + NADH => 11-methyl-dodecanoyl-ACP + NAD+  (cytosol)
   Genes: Staphylococcus_sciuri_subsp_sciuri_DSM_20345__.RAST.CDS.1200

19. 11-methyl-dodecanoyl-ACPmalonyl-[acyl-carrier-protein] C-acyltransferase (decarboxylating), EC 2.3.1.41
   11-methyl-dodecanoyl-ACP + H+ + Malonyl-[acyl-carrier protein] => 13-methyl-3-oxo-tetra-decanoyl-ACP + acyl carrier protein + CO2  (cytosol)
   Genes: Staphylococcus_sciuri_subsp_sciuri_DSM_20345__.RAST.CDS.1175 and Staphylococcus_sciuri_subsp_sciuri_DSM_20345__.RAST.CDS.1174

20. 13-methyl-3-oxo-tetra-decanoyl-ACPNADP+ oxidoreductase, EC 1.1.1.100
   13-methyl-3-oxo-tetra-decanoyl-ACP + H+ + NADPH <=> 13-methyl-3-hydroxy-tetra-decanoyl-ACP + NADP+  (cytosol)
   Genes: Staphylococcus_sciuri_subsp_sciuri_DSM_20345__.RAST.CDS.1527 or Staphylococcus_sciuri_subsp_sciuri_DSM_20345__.RAST.CDS.1932 or Staphylococcus_sciuri_subsp_sciuri_DSM_20345__.RAST.CDS.2479

21. 13-methyl-3-hydroxy-tetra-decanoyl-ACP hydro-lyase, EC 4.2.1.59
   13-methyl-3-hydroxy-tetra-decanoyl-ACP => 13-methyl-trans-tetra-dec-2-enoyl-ACP + H2O  (cytosol)

22. 13-methyl-trans-tetra-dec-2-enoyl-ACPNAD+ oxidoreductase (A-specific), EC 1.3.1.9
   13-methyl-trans-tetra-dec-2-enoyl-ACP + H+ + NADH => 13-methyl-tetra-decanoyl-ACP + NAD+  (cytosol)
   Genes: Staphylococcus_sciuri_subsp_sciuri_DSM_20345__.RAST.CDS.1200

23. 13-methyl-tetra-decanoyl-ACPmalonyl-[acyl-carrier-protein] C-acyltransferase (decarboxylating), EC 2.3.1.41
   13-methyl-tetra-decanoyl-ACP + H+ + Malonyl-[acyl-carrier protein] => 15-methyl-3-oxo-hexa-decanoyl-ACP + acyl carrier protein + CO2  (cytosol)
   Genes: Staphylococcus_sciuri_subsp_sciuri_DSM_20345__.RAST.CDS.1174 and Staphylococcus_sciuri_subsp_sciuri_DSM_20345__.RAST.CDS.1175

24. 15-methyl-3-oxo-hexa-decanoyl-ACPNADP+ oxidoreductase, EC 1.1.1.100
   15-methyl-3-oxo-hexa-decanoyl-ACP + H+ + NADPH <=> 15-methyl-3-hydroxy-hexa-decanoyl-ACP + NADP+  (cytosol)
   Genes: Staphylococcus_sciuri_subsp_sciuri_DSM_20345__.RAST.CDS.1527 or Staphylococcus_sciuri_subsp_sciuri_DSM_20345__.RAST.CDS.1932 or Staphylococcus_sciuri_subsp_sciuri_DSM_20345__.RAST.CDS.2479

25. 15-methyl-3-hydroxy-hexa-decanoyl-ACP hydro-lyase, EC 4.2.1.59
   15-methyl-3-hydroxy-hexa-decanoyl-ACP => 15-methyl-trans-hexa-dec-2-enoyl-ACP + H2O  (cytosol)

26. 15-methyl-trans-hexa-dec-2-enoyl-ACPNAD+ oxidoreductase (A-specific), EC 1.3.1.9
   15-methyl-trans-hexa-dec-2-enoyl-ACP + H+ + NADH => 15-methyl-hexa-decanoyl-ACP + NAD+  (cytosol)
   Genes: Staphylococcus_sciuri_subsp_sciuri_DSM_20345__.RAST.CDS.1200

27. 4-methyl-3-oxo-hexanoyl-ACPmalonyl-[acyl-carrier-protein] C-acyltransferase (decarboxylating), EC 2.3.1.41
   2-methylbutanoyl-ACP,2-methylbutyryl-ACP + H+ + Malonyl-[acyl-carrier protein] => 4-methyl-3-oxo-hexanoyl-ACP + acyl carrier protein + CO2  (cytosol)
   Genes: Staphylococcus_sciuri_subsp_sciuri_DSM_20345__.RAST.CDS.1175 and Staphylococcus_sciuri_subsp_sciuri_DSM_20345__.RAST.CDS.1174

28. 4-methyl-3-oxo-hexanoyl-ACPNADP+ oxidoreductase, EC 1.1.1.100
   4-methyl-3-oxo-hexanoyl-ACP + H+ + NADPH <=> 4-methyl-3-hydroxy-hexanoyl-ACP + NADP+  (cytosol)
   Genes: Staphylococcus_sciuri_subsp_sciuri_DSM_20345__.RAST.CDS.1932 or Staphylococcus_sciuri_subsp_sciuri_DSM_20345__.RAST.CDS.1527 or Staphylococcus_sciuri_subsp_sciuri_DSM_20345__.RAST.CDS.2479

29. 4-methyl-3-hydroxy-hexanoyl-ACP hydro-lyase, EC 4.2.1.59
   4-methyl-3-hydroxy-hexanoyl-ACP => 4-methyl-trans-hex-2-enoyl-ACP + H2O  (cytosol)

30. 4-methyl-trans-hex-2-enoyl-ACPNAD+ oxidoreductase (A-specific), EC 1.3.1.9
   4-methyl-trans-hex-2-enoyl-ACP + H+ + NADH => 4-methyl-hexanoyl-ACP + NAD+  (cytosol)
   Genes: Staphylococcus_sciuri_subsp_sciuri_DSM_20345__.RAST.CDS.1200

31. 4-methyl-hexanoyl-ACPmalonyl-[acyl-carrier-protein] C-acyltransferase (decarboxylating), EC 2.3.1.41
   4-methyl-hexanoyl-ACP + H+ + Malonyl-[acyl-carrier protein] => 6-methyl-3-oxo-octanoyl-ACP + acyl carrier protein + CO2  (cytosol)
   Genes: Staphylococcus_sciuri_subsp_sciuri_DSM_20345__.RAST.CDS.1175 and Staphylococcus_sciuri_subsp_sciuri_DSM_20345__.RAST.CDS.1174

32. 6-methyl-3-oxo-octanoyl-ACPNADP+ oxidoreductase, EC 1.1.1.100
   6-methyl-3-oxo-octanoyl-ACP + H+ + NADPH <=> 6-methyl-3-hydroxy-octanoyl-ACP + NADP+  (cytosol)
   Genes: Staphylococcus_sciuri_subsp_sciuri_DSM_20345__.RAST.CDS.1527 or Staphylococcus_sciuri_subsp_sciuri_DSM_20345__.RAST.CDS.1932 or Staphylococcus_sciuri_subsp_sciuri_DSM_20345__.RAST.CDS.2479

33. 6-methyl-3-hydroxy-octanoyl-ACP hydro-lyase, EC 4.2.1.59
   6-methyl-3-hydroxy-octanoyl-ACP => 6-methyl-trans-oct-2-enoyl-ACP + H2O  (cytosol)

34. 6-methyl-trans-oct-2-enoyl-ACPNAD+ oxidoreductase (A-specific), EC 1.3.1.9
   6-methyl-trans-oct-2-enoyl-ACP + H+ + NADH => 6-methyl-octanoyl-ACP + NAD+  (cytosol)
   Genes: Staphylococcus_sciuri_subsp_sciuri_DSM_20345__.RAST.CDS.1200

35. 6-methyl-octanoyl-ACPmalonyl-[acyl-carrier-protein] C-acyltransferase (decarboxylating), EC 2.3.1.41
   6-methyl-octanoyl-ACP + H+ + Malonyl-[acyl-carrier protein] => 8-methyl-3-oxo-decanoyl-ACP + acyl carrier protein + CO2  (cytosol)
   Genes: Staphylococcus_sciuri_subsp_sciuri_DSM_20345__.RAST.CDS.1175 and Staphylococcus_sciuri_subsp_sciuri_DSM_20345__.RAST.CDS.1174

36. 8-methyl-3-oxo-decanoyl-ACPNADP+ oxidoreductase, EC 1.1.1.100
   8-methyl-3-oxo-decanoyl-ACP + H+ + NADPH <=> 8-methyl-3-hydroxy-decanoyl-ACP + NADP+  (cytosol)
   Genes: Staphylococcus_sciuri_subsp_sciuri_DSM_20345__.RAST.CDS.2479 or Staphylococcus_sciuri_subsp_sciuri_DSM_20345__.RAST.CDS.1932 or Staphylococcus_sciuri_subsp_sciuri_DSM_20345__.RAST.CDS.1527

37. 8-methyl-3-hydroxy-decanoyl-ACP hydro-lyase, EC 4.2.1.59
   8-methyl-3-hydroxy-decanoyl-ACP => 8-methyl-trans-dec-2-enoyl-ACP + H2O  (cytosol)

38. 8-methyl-trans-dec-2-enoyl-ACPNAD+ oxidoreductase (A-specific), EC 1.3.1.9
   8-methyl-trans-dec-2-enoyl-ACP + H+ + NADH => 8-methyl-decanoyl-ACP + NAD+  (cytosol)
   Genes: Staphylococcus_sciuri_subsp_sciuri_DSM_20345__.RAST.CDS.1200

39. 8-methyl-decanoyl-ACPmalonyl-[acyl-carrier-protein] C-acyltransferase (decarboxylating), EC 2.3.1.41
   8-methyl-decanoyl-ACP + H+ + Malonyl-[acyl-carrier protein] => 10-methyl-3-oxo-dodecanoyl-ACP + acyl carrier protein + CO2  (cytosol)
   Genes: Staphylococcus_sciuri_subsp_sciuri_DSM_20345__.RAST.CDS.1175 and Staphylococcus_sciuri_subsp_sciuri_DSM_20345__.RAST.CDS.1174

40. 10-methyl-3-oxo-dodecanoyl-ACPNADP+ oxidoreductase, EC 1.1.1.100
   10-methyl-3-oxo-dodecanoyl-ACP + H+ + NADPH <=> 10-methyl-3-hydroxy-dodecanoyl-ACP + NADP+  (cytosol)
   Genes: Staphylococcus_sciuri_subsp_sciuri_DSM_20345__.RAST.CDS.2479 or Staphylococcus_sciuri_subsp_sciuri_DSM_20345__.RAST.CDS.1932 or Staphylococcus_sciuri_subsp_sciuri_DSM_20345__.RAST.CDS.1527

41. 10-methyl-3-hydroxy-dodecanoyl-ACP hydro-lyase, EC 4.2.1.59
   10-methyl-3-hydroxy-dodecanoyl-ACP => 10-methyl-trans-dodec-2-enoyl-ACP + H2O  (cytosol)

42. 10-methyl-trans-dodec-2-enoyl-ACPNAD+ oxidoreductase (A-specific), EC 1.3.1.9
   10-methyl-trans-dodec-2-enoyl-ACP + H+ + NADH => 10-methyl-dodecanoyl-ACP + NAD+  (cytosol)
   Genes: Staphylococcus_sciuri_subsp_sciuri_DSM_20345__.RAST.CDS.1200

43. 10-methyl-dodecanoyl-ACPmalonyl-[acyl-carrier-protein] C-acyltransferase (decarboxylating), EC 2.3.1.41
   10-methyl-dodecanoyl-ACP + H+ + Malonyl-[acyl-carrier protein] => 12-methyl-3-oxo-tetra-decanoyl-ACP + acyl carrier protein + CO2  (cytosol)
   Genes: Staphylococcus_sciuri_subsp_sciuri_DSM_20345__.RAST.CDS.1175 and Staphylococcus_sciuri_subsp_sciuri_DSM_20345__.RAST.CDS.1174

44. 12-methyl-3-oxo-tetra-decanoyl-ACPNADP+ oxidoreductase, EC 1.1.1.100
   12-methyl-3-oxo-tetra-decanoyl-ACP + H+ + NADPH <=> 12-methyl-3-hydroxy-tetra-decanoyl-ACP + NADP+  (cytosol)
   Genes: Staphylococcus_sciuri_subsp_sciuri_DSM_20345__.RAST.CDS.1932 or Staphylococcus_sciuri_subsp_sciuri_DSM_20345__.RAST.CDS.1527 or Staphylococcus_sciuri_subsp_sciuri_DSM_20345__.RAST.CDS.2479

45. 12-methyl-3-hydroxy-tetra-decanoyl-ACP hydro-lyase, EC 4.2.1.59
   12-methyl-3-hydroxy-tetra-decanoyl-ACP => 12-methyl-trans-tetra-dec-2-enoyl-ACP + H2O  (cytosol)

46. 12-methyl-trans-tetra-dec-2-enoyl-ACPNAD+ oxidoreductase (A-specific), EC 1.3.1.9
   12-methyl-trans-tetra-dec-2-enoyl-ACP + H+ + NADH => 12-methyl-tetra-decanoyl-ACP + NAD+  (cytosol)
   Genes: Staphylococcus_sciuri_subsp_sciuri_DSM_20345__.RAST.CDS.1200

47. 12-methyl-tetra-decanoyl-ACPmalonyl-[acyl-carrier-protein] C-acyltransferase (decarboxylating), EC 2.3.1.41
   12-methyl-tetra-decanoyl-ACP + H+ + Malonyl-[acyl-carrier protein] => 14-methyl-3-oxo-hexa-decanoyl-ACP + acyl carrier protein + CO2  (cytosol)
   Genes: Staphylococcus_sciuri_subsp_sciuri_DSM_20345__.RAST.CDS.1174 and Staphylococcus_sciuri_subsp_sciuri_DSM_20345__.RAST.CDS.1175

48. 14-methyl-3-oxo-hexa-decanoyl-ACPNADP+ oxidoreductase, EC 1.1.1.100
   14-methyl-3-oxo-hexa-decanoyl-ACP + H+ + NADPH <=> 14-methyl-3-hydroxy-hexa-decanoyl-ACP + NADP+  (cytosol)
   Genes: Staphylococcus_sciuri_subsp_sciuri_DSM_20345__.RAST.CDS.1527 or Staphylococcus_sciuri_subsp_sciuri_DSM_20345__.RAST.CDS.1932 or Staphylococcus_sciuri_subsp_sciuri_DSM_20345__.RAST.CDS.2479

49. 14-methyl-3-hydroxy-hexa-decanoyl-ACP hydro-lyase, EC 4.2.1.59
   14-methyl-3-hydroxy-hexa-decanoyl-ACP => 14-methyl-trans-hexa-dec-2-enoyl-ACP + H2O  (cytosol)

50. 14-methyl-trans-hexa-dec-2-enoyl-ACPNAD+ oxidoreductase (A-specific), EC 1.3.1.9
   14-methyl-trans-hexa-dec-2-enoyl-ACP + H+ + NADH => 14-methyl-hexa-decanoyl-ACP + NAD+  (cytosol)
   Genes: Staphylococcus_sciuri_subsp_sciuri_DSM_20345__.RAST.CDS.1200

51. enoyl-[acyl-carrier-protein] reductase (NADH) (n-C10:0), EC 1.3.1.9
   H+ + NADH + trans-Dec-2-enoyl-[acyl-carrier protein] => Decanoyl-ACP (n-C10:0ACP) + NAD+  (cytosol)
   Genes: Staphylococcus_sciuri_subsp_sciuri_DSM_20345__.RAST.CDS.1200

52. 3-oxoacyl-[acyl-carrier-protein] synthase (n-C12:0), EC 2.3.1.41
   Decanoyl-ACP (n-C10:0ACP) + H+ + Malonyl-[acyl-carrier protein] => 3-Oxododecanoyl-[acyl-carrier protein] + acyl carrier protein + CO2  (cytosol)
   Genes: Staphylococcus_sciuri_subsp_sciuri_DSM_20345__.RAST.CDS.1175 and Staphylococcus_sciuri_subsp_sciuri_DSM_20345__.RAST.CDS.1174

53. 3-oxoacyl-[acyl-carrier-protein] reductase (n-C12:0), EC 1.1.1.100
   3-Oxododecanoyl-[acyl-carrier protein] + H+ + NADPH <=> (R)-3-Hydroxydodecanoyl-[acyl-carrier protein] + NADP+  (cytosol)
   Genes: Staphylococcus_sciuri_subsp_sciuri_DSM_20345__.RAST.CDS.2479 or Staphylococcus_sciuri_subsp_sciuri_DSM_20345__.RAST.CDS.1932 or Staphylococcus_sciuri_subsp_sciuri_DSM_20345__.RAST.CDS.1527

54. 10-methyl-trans-undec-2-enoyl-ACPNAD+ oxidoreductase (A-specific), EC 1.3.1.9
   10-methyl-trans-undec-2-enoyl-ACP + H+ + NADH => 10-methyl-undecanoyl-ACP + NAD+  (cytosol)
   Genes: Staphylococcus_sciuri_subsp_sciuri_DSM_20345__.RAST.CDS.1200

55. 10-methyl-undecanoyl-ACPmalonyl-[acyl-carrier-protein] C-acyltransferase (decarboxylating), EC 2.3.1.41
   10-methyl-undecanoyl-ACP + H+ + Malonyl-[acyl-carrier protein] => 12-methyl-3-oxo-tridecanoyl-ACP + acyl carrier protein + CO2  (cytosol)
   Genes: Staphylococcus_sciuri_subsp_sciuri_DSM_20345__.RAST.CDS.1174 and Staphylococcus_sciuri_subsp_sciuri_DSM_20345__.RAST.CDS.1175

56. 12-methyl-3-oxo-tridecanoyl-ACPNADP+ oxidoreductase, EC 1.1.1.100
   12-methyl-3-oxo-tridecanoyl-ACP + H+ + NADPH <=> 12-methyl-3-hydroxy-tridecanoyl-ACP + NADP+  (cytosol)
   Genes: Staphylococcus_sciuri_subsp_sciuri_DSM_20345__.RAST.CDS.1527 or Staphylococcus_sciuri_subsp_sciuri_DSM_20345__.RAST.CDS.1932 or Staphylococcus_sciuri_subsp_sciuri_DSM_20345__.RAST.CDS.2479

57. enoyl-[acyl-carrier-protein] reductase (NADH) (n-C12:0), EC 1.3.1.9
   H+ + NADH + trans-Dodec-2-enoyl-[acyl-carrier protein] => Dodecanoyl-ACP (n-C12:0ACP) + NAD+  (cytosol)
   Genes: Staphylococcus_sciuri_subsp_sciuri_DSM_20345__.RAST.CDS.1200

58. 3-oxoacyl-[acyl-carrier-protein] synthase (n-C14:0), EC 2.3.1.41
   Dodecanoyl-ACP (n-C12:0ACP) + H+ + Malonyl-[acyl-carrier protein] => 3-Oxotetradecanoyl-[acyl-carrier protein] + acyl carrier protein + CO2  (cytosol)
   Genes: Staphylococcus_sciuri_subsp_sciuri_DSM_20345__.RAST.CDS.1175 and Staphylococcus_sciuri_subsp_sciuri_DSM_20345__.RAST.CDS.1174

59. 3-oxoacyl-[acyl-carrier-protein] reductase (n-C14:0), EC 1.1.1.100
   3-Oxotetradecanoyl-[acyl-carrier protein] + H+ + NADPH <=> (R)-3-Hydroxytetradecanoyl-[acyl-carrier protein] + NADP+  (cytosol)
   Genes: Staphylococcus_sciuri_subsp_sciuri_DSM_20345__.RAST.CDS.1932 or Staphylococcus_sciuri_subsp_sciuri_DSM_20345__.RAST.CDS.1527 or Staphylococcus_sciuri_subsp_sciuri_DSM_20345__.RAST.CDS.2479

60. 12-methyl-trans-tridec-2-enoyl-ACPNAD+ oxidoreductase (A-specific), EC 1.3.1.9
   12-methyl-trans-tridec-2-enoyl-ACP + H+ + NADH => 12-methyl-tridecanoyl-ACP + NAD+  (cytosol)
   Genes: Staphylococcus_sciuri_subsp_sciuri_DSM_20345__.RAST.CDS.1200

61. 12-methyl-tridecanoyl-ACPmalonyl-[acyl-carrier-protein] C-acyltransferase (decarboxylating), EC 2.3.1.41
   12-methyl-tridecanoyl-ACP + H+ + Malonyl-[acyl-carrier protein] => 14-methyl-3-oxo-pentadecanoyl-ACP + acyl carrier protein + CO2  (cytosol)
   Genes: Staphylococcus_sciuri_subsp_sciuri_DSM_20345__.RAST.CDS.1175 and Staphylococcus_sciuri_subsp_sciuri_DSM_20345__.RAST.CDS.1174

62. 14-methyl-3-oxo-pentadecanoyl-ACPNADP+ oxidoreductase, EC 1.1.1.100
   14-methyl-3-oxo-pentadecanoyl-ACP + H+ + NADPH <=> 14-methyl-3-hydroxy-pentadecanoyl-ACP + NADP+  (cytosol)
   Genes: Staphylococcus_sciuri_subsp_sciuri_DSM_20345__.RAST.CDS.2479 or Staphylococcus_sciuri_subsp_sciuri_DSM_20345__.RAST.CDS.1932 or Staphylococcus_sciuri_subsp_sciuri_DSM_20345__.RAST.CDS.1527

63. enoyl-[acyl-carrier-protein] reductase (NADH) (n-C14:0), EC 1.3.1.9
   H+ + NADH + trans-Tetradec-2-enoyl-[acyl-carrier protein] => Myristoyl-ACP (n-C14:0ACP) + NAD+  (cytosol)
   Genes: Staphylococcus_sciuri_subsp_sciuri_DSM_20345__.RAST.CDS.1200

64. 3-oxoacyl-[acyl-carrier-protein] synthase (n-C16:0), EC 2.3.1.41
   H+ + Malonyl-[acyl-carrier protein] + Myristoyl-ACP (n-C14:0ACP) => 3-Oxohexadecanoyl-[acyl-carrier protein] + acyl carrier protein + CO2  (cytosol)
   Genes: Staphylococcus_sciuri_subsp_sciuri_DSM_20345__.RAST.CDS.1174 and Staphylococcus_sciuri_subsp_sciuri_DSM_20345__.RAST.CDS.1175

65. 3-oxoacyl-[acyl-carrier-protein] reductase (n-C16:0), EC 1.1.1.100
   3-Oxohexadecanoyl-[acyl-carrier protein] + H+ + NADPH <=> R-3-hydroxypalmitoyl-[acyl-carrier protein] + NADP+  (cytosol)
   Genes: Staphylococcus_sciuri_subsp_sciuri_DSM_20345__.RAST.CDS.2479 or Staphylococcus_sciuri_subsp_sciuri_DSM_20345__.RAST.CDS.1932 or Staphylococcus_sciuri_subsp_sciuri_DSM_20345__.RAST.CDS.1527

66. 14-methyl-trans-pentadec-2-enoyl-ACPNAD+ oxidoreductase (A-specific), EC 1.3.1.9
   14-methyl-trans-pentadec-2-enoyl-ACP + H+ + NADH => 14-methyl-pentadecanoyl-ACP + NAD+  (cytosol)
   Genes: Staphylococcus_sciuri_subsp_sciuri_DSM_20345__.RAST.CDS.1200

67. enoyl-[acyl-carrier-protein] reductase (NADH) (n-C16:0), EC 1.3.1.9
   H+ + NADH + trans-Hexadec-2-enoyl-[acyl-carrier protein] => NAD+ + Palmitoyl-ACP (n-C16:0ACP)  (cytosol)
   Genes: Staphylococcus_sciuri_subsp_sciuri_DSM_20345__.RAST.CDS.1200

68. 3-oxoacyl-[acyl-carrier-protein] synthase (n-C18:0), EC 2.3.1.41
   H+ + Malonyl-[acyl-carrier protein] + Palmitoyl-ACP (n-C16:0ACP) => 3-Oxooctadecanoyl-[acyl-carrier protein] + acyl carrier protein + CO2  (cytosol)
   Genes: Staphylococcus_sciuri_subsp_sciuri_DSM_20345__.RAST.CDS.1174 and Staphylococcus_sciuri_subsp_sciuri_DSM_20345__.RAST.CDS.1175

69. 3-oxoacyl-[acyl-carrier-protein] reductase (n-C18:0), EC 1.1.1.100
   3-Oxooctadecanoyl-[acyl-carrier protein] + H+ + NADPH <=> (R)-3-Hydroxyoctadecanoyl-[acyl-carrier protein] + NADP+  (cytosol)
   Genes: Staphylococcus_sciuri_subsp_sciuri_DSM_20345__.RAST.CDS.1527 or Staphylococcus_sciuri_subsp_sciuri_DSM_20345__.RAST.CDS.1932 or Staphylococcus_sciuri_subsp_sciuri_DSM_20345__.RAST.CDS.2479

70. enoyl-[acyl-carrier-protein] reductase (NADH) (n-C18:0), EC 1.3.1.9
   H+ + NADH + trans-octadec-2-enoyl-[acyl-carrier protein] => NAD+ + Octadecanoyl-ACP (n-C18:0ACP)  (cytosol)
   Genes: Staphylococcus_sciuri_subsp_sciuri_DSM_20345__.RAST.CDS.1200

71. enoyl-[acyl-carrier-protein] reductase (NADH) (n-C4:0), EC 1.3.1.9
   But-2-enoyl-[acyl-carrier protein] + H+ + NADH => Butyryl-ACP (n-C4:0ACP) + NAD+  (cytosol)
   Genes: Staphylococcus_sciuri_subsp_sciuri_DSM_20345__.RAST.CDS.1200

72. 3-oxoacyl-[acyl-carrier-protein] synthase (n-C6:0), EC 2.3.1.41
   Butyryl-ACP (n-C4:0ACP) + H+ + Malonyl-[acyl-carrier protein] => 3-Oxohexanoyl-[acyl-carrier protein] + acyl carrier protein + CO2  (cytosol)
   Genes: Staphylococcus_sciuri_subsp_sciuri_DSM_20345__.RAST.CDS.1175 and Staphylococcus_sciuri_subsp_sciuri_DSM_20345__.RAST.CDS.1174

73. 3-oxoacyl-[acyl-carrier-protein] reductase (n-C6:0), EC 1.1.1.100
   3-Oxohexanoyl-[acyl-carrier protein] + H+ + NADPH <=> (R)-3-Hydroxyhexanoyl-[acyl-carrier protein] + NADP+  (cytosol)
   Genes: Staphylococcus_sciuri_subsp_sciuri_DSM_20345__.RAST.CDS.2479 or Staphylococcus_sciuri_subsp_sciuri_DSM_20345__.RAST.CDS.1527 or Staphylococcus_sciuri_subsp_sciuri_DSM_20345__.RAST.CDS.1932

74. 4-methyl-trans-pent-2-enoyl-ACPNAD+ oxidoreductase (A-specific), EC 1.3.1.9
   4-methyl-trans-pent-2-enoyl-ACP + H+ + NADH => 4-methyl-pentanoyl-ACP + NAD+  (cytosol)
   Genes: Staphylococcus_sciuri_subsp_sciuri_DSM_20345__.RAST.CDS.1200

75. 4-methyl-pentanoyl-ACPmalonyl-[acyl-carrier-protein] C-acyltransferase (decarboxylating), EC 2.3.1.41
   4-methyl-pentanoyl-ACP + H+ + Malonyl-[acyl-carrier protein] => 6-methyl-3-oxo-heptanoyl-ACP + acyl carrier protein + CO2  (cytosol)
   Genes: Staphylococcus_sciuri_subsp_sciuri_DSM_20345__.RAST.CDS.1175 and Staphylococcus_sciuri_subsp_sciuri_DSM_20345__.RAST.CDS.1174

76. 6-methyl-3-oxo-heptanoyl-ACPNADP+ oxidoreductase, EC 1.1.1.100
   6-methyl-3-oxo-heptanoyl-ACP + H+ + NADPH <=> 6-methyl-3-hydroxy-heptanoyl-ACP + NADP+  (cytosol)
   Genes: Staphylococcus_sciuri_subsp_sciuri_DSM_20345__.RAST.CDS.1932 or Staphylococcus_sciuri_subsp_sciuri_DSM_20345__.RAST.CDS.1527 or Staphylococcus_sciuri_subsp_sciuri_DSM_20345__.RAST.CDS.2479

77. enoyl-[acyl-carrier-protein] reductase (NADH) (n-C6:0), EC 1.3.1.9
   H+ + NADH + trans-Hex-2-enoyl-[acyl-carrier protein] => Hexanoyl-ACP (n-C6:0ACP) + NAD+  (cytosol)
   Genes: Staphylococcus_sciuri_subsp_sciuri_DSM_20345__.RAST.CDS.1200

78. 3-oxoacyl-[acyl-carrier-protein] synthase (n-C8:0), EC 2.3.1.41
   H+ + Hexanoyl-ACP (n-C6:0ACP) + Malonyl-[acyl-carrier protein] => 3-Oxooctanoyl-[acyl-carrier protein] + acyl carrier protein + CO2  (cytosol)
   Genes: Staphylococcus_sciuri_subsp_sciuri_DSM_20345__.RAST.CDS.1174 and Staphylococcus_sciuri_subsp_sciuri_DSM_20345__.RAST.CDS.1175

79. 3-oxoacyl-[acyl-carrier-protein] reductase (n-C8:0), EC 1.1.1.100
   3-Oxooctanoyl-[acyl-carrier protein] + H+ + NADPH <=> (R)-3-Hydroxyoctanoyl-[acyl-carrier protein] + NADP+  (cytosol)
   Genes: Staphylococcus_sciuri_subsp_sciuri_DSM_20345__.RAST.CDS.1527 or Staphylococcus_sciuri_subsp_sciuri_DSM_20345__.RAST.CDS.1932 or Staphylococcus_sciuri_subsp_sciuri_DSM_20345__.RAST.CDS.2479

80. 6-methyl-trans-hept-2-enoyl-ACPNAD+ oxidoreductase (A-specific), EC 1.3.1.9
   6-methyl-trans-hept-2-enoyl-ACP + H+ + NADH => 6-methyl-heptanoyl-ACP + NAD+  (cytosol)
   Genes: Staphylococcus_sciuri_subsp_sciuri_DSM_20345__.RAST.CDS.1200

81. 6-methyl-heptanoyl-ACPmalonyl-[acyl-carrier-protein] C-acyltransferase (decarboxylating), EC 2.3.1.41
   6-methyl-heptanoyl-ACP + H+ + Malonyl-[acyl-carrier protein] => 8-methyl-3-oxo-nonanoyl-ACP + acyl carrier protein + CO2  (cytosol)
   Genes: Staphylococcus_sciuri_subsp_sciuri_DSM_20345__.RAST.CDS.1175 and Staphylococcus_sciuri_subsp_sciuri_DSM_20345__.RAST.CDS.1174

82. 8-methyl-3-oxo-nonanoyl-ACPNADP+ oxidoreductase, EC 1.1.1.100
   8-methyl-3-oxo-nonanoyl-ACP + H+ + NADPH <=> 8-methyl-3-hydroxy-nonanoyl-ACP + NADP+  (cytosol)
   Genes: Staphylococcus_sciuri_subsp_sciuri_DSM_20345__.RAST.CDS.2479 or Staphylococcus_sciuri_subsp_sciuri_DSM_20345__.RAST.CDS.1932 or Staphylococcus_sciuri_subsp_sciuri_DSM_20345__.RAST.CDS.1527

83. enoyl-[acyl-carrier-protein] reductase (NADH) (n-C8:0), EC 1.3.1.9
   H+ + NADH + trans-Oct-2-enoyl-[acyl-carrier protein] => NAD+ + Octanoyl-ACP (n-C8:0ACP)  (cytosol)
   Genes: Staphylococcus_sciuri_subsp_sciuri_DSM_20345__.RAST.CDS.1200

84. 3-oxoacyl-[acyl-carrier-protein] synthase (n-C10:0), EC 2.3.1.41
   H+ + Malonyl-[acyl-carrier protein] + Octanoyl-ACP (n-C8:0ACP) => 3-Oxodecanoyl-[acyl-carrier protein] + acyl carrier protein + CO2  (cytosol)
   Genes: Staphylococcus_sciuri_subsp_sciuri_DSM_20345__.RAST.CDS.1174 and Staphylococcus_sciuri_subsp_sciuri_DSM_20345__.RAST.CDS.1175

85. 3-oxoacyl-[acyl-carrier-protein] reductase (n-C10:0), EC 1.1.1.100
   3-Oxodecanoyl-[acyl-carrier protein] + H+ + NADPH <=> (R)-3-Hydroxydecanoyl-[acyl-carrier protein] + NADP+  (cytosol)
   Genes: Staphylococcus_sciuri_subsp_sciuri_DSM_20345__.RAST.CDS.1932 or Staphylococcus_sciuri_subsp_sciuri_DSM_20345__.RAST.CDS.1527 or Staphylococcus_sciuri_subsp_sciuri_DSM_20345__.RAST.CDS.2479

86. 8-methyl-trans-non-2-enoyl-ACPNAD+ oxidoreductase (A-specific), EC 1.3.1.9
   8-methyl-trans-non-2-enoyl-ACP + H+ + NADH => 8-methyl-nonanoyl-ACP + NAD+  (cytosol)
   Genes: Staphylococcus_sciuri_subsp_sciuri_DSM_20345__.RAST.CDS.1200

87. 8-methyl-nonanoyl-ACPmalonyl-[acyl-carrier-protein] C-acyltransferase (decarboxylating), EC 2.3.1.41
   8-methyl-nonanoyl-ACP + H+ + Malonyl-[acyl-carrier protein] => 10-methyl-3-oxo-undecanoyl-ACP + acyl carrier protein + CO2  (cytosol)
   Genes: Staphylococcus_sciuri_subsp_sciuri_DSM_20345__.RAST.CDS.1175 and Staphylococcus_sciuri_subsp_sciuri_DSM_20345__.RAST.CDS.1174

88. 10-methyl-3-oxo-undecanoyl-ACPNADP+ oxidoreductase, EC 1.1.1.100
   10-methyl-3-oxo-undecanoyl-ACP + H+ + NADPH <=> 10-methyl-3-hydroxy-undecanoyl-ACP + NADP+  (cytosol)
   Genes: Staphylococcus_sciuri_subsp_sciuri_DSM_20345__.RAST.CDS.2479 or Staphylococcus_sciuri_subsp_sciuri_DSM_20345__.RAST.CDS.1527 or Staphylococcus_sciuri_subsp_sciuri_DSM_20345__.RAST.CDS.1932

89. 3-hydroxyacyl-CoA dehydratase (3-hydroxyisobutyryl-CoA), EC 4.2.1.17
   2-Methylprop-2-enoyl-CoA + H2O => (S)-3-Hydroxyisobutyryl-CoA  (cytosol)
   Genes: Staphylococcus_sciuri_subsp_sciuri_DSM_20345__.RAST.CDS.1385

90. 2-Methylprop-2-enoyl-CoA (2-Methylbut-2-enoyl-CoA), EC 4.2.1.17
   2-methylcrotonoyl-CoA(4-) + H2O <=> (2S,3S)-3-hydroxy-2-methylbutanoyl-CoA(4-)  (cytosol)
   Genes: Staphylococcus_sciuri_subsp_sciuri_DSM_20345__.RAST.CDS.1385 or Staphylococcus_sciuri_subsp_sciuri_DSM_20345__.RAST.CDS.2492

91. 3-hydroxyacyl-CoA dehydrogenase (2-Methylacetoacetyl-CoA), EC 1.1.1.35
   (2S,3S)-3-hydroxy-2-methylbutanoyl-CoA(4-) + NAD+ <=> 2-methylacetoacetyl-CoA(4-) + H+ + NADH  (cytosol)
   Genes: Staphylococcus_sciuri_subsp_sciuri_DSM_20345__.RAST.CDS.2492 and Staphylococcus_sciuri_subsp_sciuri_DSM_20345__.RAST.CDS.2492

92. Fatty-Acid- Coenzyme A Ligase (Tetradecanoate), EC 6.2.1.3
   ATP + CoA + tetradecanoate (n-C14:0) => AMP + Diphosphate + Tetradecanoyl-CoA (n-C14:0CoA)  (cytosol)
   Genes: Staphylococcus_sciuri_subsp_sciuri_DSM_20345__.RAST.CDS.1259 or Staphylococcus_sciuri_subsp_sciuri_DSM_20345__.RAST.CDS.2490

93. C160 Fatty Acid Activation, EC 6.2.1.3
   ATP + CoA + Hexadecanoate (n-C16:0) => AMP + Palmitoyl-CoA (n-C16:0CoA) + Diphosphate  (cytosol)
   Genes: Staphylococcus_sciuri_subsp_sciuri_DSM_20345__.RAST.CDS.1259 or Staphylococcus_sciuri_subsp_sciuri_DSM_20345__.RAST.CDS.2490

94. Fatty-Acid- Coenzyme A Ligase (Hexadecenoate)
   ATP + CoA + Hexadecenoate (n-C16:1) <=> AMP + Hexadecenoyl-CoA (n-C16:1CoA) + Diphosphate  (cytosol)
   Genes: Staphylococcus_sciuri_subsp_sciuri_DSM_20345__.RAST.CDS.2490 or Staphylococcus_sciuri_subsp_sciuri_DSM_20345__.RAST.CDS.1259

95. C180 Fatty Acid Activation, EC 6.2.1.3
   ATP + CoA + octadecanoate (n-C18:0) => AMP + Diphosphate + Stearoyl-CoA (n-C18:0CoA)  (cytosol)
   Genes: Staphylococcus_sciuri_subsp_sciuri_DSM_20345__.RAST.CDS.1259 or Staphylococcus_sciuri_subsp_sciuri_DSM_20345__.RAST.CDS.2490

96. C181 Fatty Acid Activation, EC 6.2.1.3
   ATP + CoA + octadecenoate (n-C18:1) => AMP + Octadecenoyl-CoA (n-C18:1CoA) + Diphosphate  (cytosol)
   Genes: Staphylococcus_sciuri_subsp_sciuri_DSM_20345__.RAST.CDS.1259 or Staphylococcus_sciuri_subsp_sciuri_DSM_20345__.RAST.CDS.2490

97. fatty-acid--CoA ligase (ANTEISO15), EC 6.2.1.3
   ATP + CoA + Fatty acid (Anteiso-C15:0) <=> fa4coa,Anteiso-C15:0 CoA Anteisopentadecanoyl-CoA + AMP + Diphosphate  (cytosol)
   Genes: Staphylococcus_sciuri_subsp_sciuri_DSM_20345__.RAST.CDS.2490 or Staphylococcus_sciuri_subsp_sciuri_DSM_20345__.RAST.CDS.1259

98. fatty-acid--CoA ligase (ANTEISO17), EC 6.2.1.3
   ATP + CoA + Fatty acid (Anteiso-C17:0) <=> fa12coa,Anteiso-C17:0 CoA Anteisoheptadecanoyl-CoA + AMP + Diphosphate  (cytosol)
   Genes: Staphylococcus_sciuri_subsp_sciuri_DSM_20345__.RAST.CDS.1259 or Staphylococcus_sciuri_subsp_sciuri_DSM_20345__.RAST.CDS.2490

99. fatty-acid--CoA ligase (ISO14), EC 6.2.1.3
   ATP + CoA + Fatty acid (Iso-C14:0) <=> AMP + fa1coa,Iso-C14:0 CoA Isotetradecanoyl-CoA + Diphosphate  (cytosol)
   Genes: Staphylococcus_sciuri_subsp_sciuri_DSM_20345__.RAST.CDS.1259 or Staphylococcus_sciuri_subsp_sciuri_DSM_20345__.RAST.CDS.2490

100. fatty-acid--CoA ligase (ISO15), EC 6.2.1.3
   ATP + CoA + Fatty acid (Iso-C15:0) <=> AMP + fa3coa,Iso-C15:0 CoA Isopentadecanoyl-CoA + Diphosphate  (cytosol)
   Genes: Staphylococcus_sciuri_subsp_sciuri_DSM_20345__.RAST.CDS.2490 or Staphylococcus_sciuri_subsp_sciuri_DSM_20345__.RAST.CDS.1259

101. fatty-acid--CoA ligase (ISO16), EC 6.2.1.3
   ATP + CoA + Fatty acid (iso-C16:0) <=> AMP + fa6coa,Iso-C16:0 CoA Isohexadecanoyl-CoA + Diphosphate  (cytosol)
   Genes: Staphylococcus_sciuri_subsp_sciuri_DSM_20345__.RAST.CDS.1259 or Staphylococcus_sciuri_subsp_sciuri_DSM_20345__.RAST.CDS.2490

102. fatty-acid--CoA ligase (ISO17), EC 6.2.1.3
   ATP + CoA + Fatty acid (Iso-C17:0) <=> AMP + fa11coa, Iso-C17:0 CoA Isoheptadecanoyl-CoA + Diphosphate  (cytosol)
   Genes: Staphylococcus_sciuri_subsp_sciuri_DSM_20345__.RAST.CDS.2490 or Staphylococcus_sciuri_subsp_sciuri_DSM_20345__.RAST.CDS.1259

103. 3-hydroxyacyl-CoA dehydrogenase (acetoacetyl-CoA), EC 1.1.1.35
   Acetoacetyl-CoA + H+ + NADH <=> (S)-3-hydroxybutanoyl-CoA(4-) + NAD+  (cytosol)
   Genes: Staphylococcus_sciuri_subsp_sciuri_DSM_20345__.RAST.CDS.2492 and Staphylococcus_sciuri_subsp_sciuri_DSM_20345__.RAST.CDS.2492

104. 3-hydroxyacyl-CoA dehydratase (3-hydroxybutanoyl-CoA), EC 4.2.1.17
   (S)-3-hydroxybutanoyl-CoA(4-) <=> crotonoyl-CoA(4-) + H2O  (cytosol)
   Genes: Staphylococcus_sciuri_subsp_sciuri_DSM_20345__.RAST.CDS.1385

105. 3-hydroxyacyl-CoA dehydrogenase (3-oxohexanoyl-CoA), EC 1.1.1.35
   3-Oxohexanoyl-CoA + H+ + NADH <=> (S)-3-Hydroxyhexanoyl-CoA + NAD+  (cytosol)
   Genes: Staphylococcus_sciuri_subsp_sciuri_DSM_20345__.RAST.CDS.2492 and Staphylococcus_sciuri_subsp_sciuri_DSM_20345__.RAST.CDS.2492

106. 3-hydroxyacyl-CoA dehydrogenase (3-oxooctanoyl-CoA), EC 1.1.1.35
   3-Oxooctanoyl-CoA + H+ + NADH <=> (S)-3-Hydroxyoctanoyl-CoA + NAD+  (cytosol)
   Genes: Staphylococcus_sciuri_subsp_sciuri_DSM_20345__.RAST.CDS.2492 and Staphylococcus_sciuri_subsp_sciuri_DSM_20345__.RAST.CDS.2492

107. 3-hydroxyacyl-CoA dehydratase (3-hydroxyoctanoyl-CoA), EC 4.2.1.17
   (S)-3-Hydroxyoctanoyl-CoA <=> H2O + trans-Oct-2-enoyl-CoA  (cytosol)
   Genes: Staphylococcus_sciuri_subsp_sciuri_DSM_20345__.RAST.CDS.1385

108. 3-hydroxyacyl-CoA dehydrogenase (3-oxodecanoyl-CoA), EC 1.1.1.35
   3-Oxodecanoyl-CoA + H+ + NADH <=> (S)-3-Hydroxydecanoyl-CoA + NAD+  (cytosol)
   Genes: Staphylococcus_sciuri_subsp_sciuri_DSM_20345__.RAST.CDS.2492 and Staphylococcus_sciuri_subsp_sciuri_DSM_20345__.RAST.CDS.2492

109. 3-hydroxyacyl-CoA dehydratase (3-hydroxydecanoyl-CoA), EC 4.2.1.17
   (S)-3-Hydroxydecanoyl-CoA <=> trans-Dec-2-enoyl-CoA + H2O  (cytosol)
   Genes: Staphylococcus_sciuri_subsp_sciuri_DSM_20345__.RAST.CDS.1385

110. 3-hydroxyacyl-CoA dehydrogenase (3-oxododecanoyl-CoA), EC 1.1.1.35
   3-Oxododecanoyl-CoA + H+ + NADH <=> (S)-3-Hydroxydodecanoyl-CoA + NAD+  (cytosol)
   Genes: Staphylococcus_sciuri_subsp_sciuri_DSM_20345__.RAST.CDS.2492 and Staphylococcus_sciuri_subsp_sciuri_DSM_20345__.RAST.CDS.2492

111. 3-hydroxyacyl-CoA dehydratase (3-hydroxydodecanoyl-CoA), EC 4.2.1.17
   (S)-3-Hydroxydodecanoyl-CoA <=> trans-Dodec-2-enoyl-CoA + H2O  (cytosol)
   Genes: Staphylococcus_sciuri_subsp_sciuri_DSM_20345__.RAST.CDS.1385

112. 3-hydroxyacyl-CoA dehydrogenase (3-oxotetradecanoyl-CoA), EC 1.1.1.35
   3-Oxotetradecanoyl-CoA + H+ + NADH <=> (S)-3-Hydroxytetradecanoyl-CoA + NAD+  (cytosol)
   Genes: Staphylococcus_sciuri_subsp_sciuri_DSM_20345__.RAST.CDS.2492 and Staphylococcus_sciuri_subsp_sciuri_DSM_20345__.RAST.CDS.2492

113. 3-hydroxyacyl-CoA dehydratase (3-hydroxytetradecanoyl-CoA), EC 4.2.1.17
   (S)-3-Hydroxytetradecanoyl-CoA <=> H2O + trans-Tetradec-2-enoyl-CoA  (cytosol)
   Genes: Staphylococcus_sciuri_subsp_sciuri_DSM_20345__.RAST.CDS.1385

114. 3-hydroxyacyl-CoA dehydrogenase (3-oxohexadecanoyl-CoA), EC 1.1.1.35
   3-oxopalmitoyl-CoA(4-) + H+ + NADH <=> (S)-3-Hydroxyhexadecanoyl-CoA + NAD+  (cytosol)
   Genes: Staphylococcus_sciuri_subsp_sciuri_DSM_20345__.RAST.CDS.2492 and Staphylococcus_sciuri_subsp_sciuri_DSM_20345__.RAST.CDS.2492

115. 3-hydroxyacyl-CoA dehydratase (3-hydroxyhexadecanoyl-CoA), EC 4.2.1.17
   (S)-3-Hydroxyhexadecanoyl-CoA <=> H2O + trans-Hexadec-2-enoyl-CoA  (cytosol)
   Genes: Staphylococcus_sciuri_subsp_sciuri_DSM_20345__.RAST.CDS.1385

116. 3-hydroxyadipyl-CoA dehydrogenase (NADH), EC 1.1.1.35
   (3S)-3-Hydroxyadipyl-CoA + NAD+ => H+ + NADH + 3-Oxoadipyl-CoA  (cytosol)
   Genes: Staphylococcus_sciuri_subsp_sciuri_DSM_20345__.RAST.CDS.2492 and Staphylococcus_sciuri_subsp_sciuri_DSM_20345__.RAST.CDS.2492

117. beta-ketoacyl-ACP synthase, EC 2.3.1.41
   Acetyl-ACP + H+ + Malonyl-[acyl-carrier protein] => acyl carrier protein + Acetoacetyl-ACP + CO2  (cytosol)
   Genes: Staphylococcus_sciuri_subsp_sciuri_DSM_20345__.RAST.CDS.1174 and Staphylococcus_sciuri_subsp_sciuri_DSM_20345__.RAST.CDS.1175

118. 3-oxoacyl-[acyl-carrier-protein] reductase (n-C4:0), EC 1.1.1.100
   Acetoacetyl-ACP + H+ + NADPH <=> (3R)-3-Hydroxyacyl-[acyl-carrier protein] + NADP+  (cytosol)
   Genes: Staphylococcus_sciuri_subsp_sciuri_DSM_20345__.RAST.CDS.2479 or Staphylococcus_sciuri_subsp_sciuri_DSM_20345__.RAST.CDS.1527 or Staphylococcus_sciuri_subsp_sciuri_DSM_20345__.RAST.CDS.1932

Subsystem: Fatty acid synthesis